Vitamin B6 metabolism in Enterococcus faecalis TX0012
Subsystem of AGORA2 Enterococcus faecalis TX0012, a genome-scale metabolic model of Enterococcus faecalis TX0012, version 2.01. It holds 7 reactions and 11 genes.

reaction | equation | compartment | EC | gene rule | PMID
4HTHRS: 4-Hydroxy-L-threonine synthase | H2O + O-Phospho-4-hydroxy-L-threonine -> 4-Hydroxy-L-threonine + phosphate | cytosol | 4.2.3.1 | WP_002356733.1 or HMPREF9499_RS12285 | -
HTHRDC: 4-Hydroxy-L-threonine decarboxylase | 4-Hydroxy-L-threonine + H+ <-> 3-Aminopropane-1,2-diol + CO2 | cytosol | - | WP_002355939.1 | -
PERD: Erythronate 4-phosphate (4per) dehydrogenase | 4-Phospho-D-erythronate + NAD+ <-> H+ + NADH + 2-Oxo-3-hydroxy-4-phosphobutanoate | cytosol | 1.1.1.290 | 749496.3.137_4.peg or 749496.3.1851_4.peg or 749496.3.867_4.peg | -
PYDAMK: Pyridoxamine Kinase | ATP + Pyridoxamine -> ADP + H+ + Pyridoxamine 5-phosphate | cytosol | 2.7.1.35 | HMPREF9499_RS12290 or WP_002364438.1 | -
PYDXDH: Pyridoxal Dehydrogenase | H2O + O2 + Pyridoxal -> 4-pyridoxate + Hydrogen peroxide | cytosol | 1.2.3.8 | WP_002408216.1 | -
PYDXK: Pyridoxal Kinase | ATP + Pyridoxal -> ADP + H+ + Pyridoxal 5-phosphate | cytosol | 2.7.1.35 | 749496.3.2443_12.peg or 749496.3.653_12.peg | -
PYDXNK: Pyridoxine Kinase | ATP + Pyridoxine -> ADP + H+ + Pyridoxine 5-phosphate | cytosol | 2.7.1.35 | WP_002364438.1 or HMPREF9499_RS12290 | -

Genes: WP_002356733.1, HMPREF9499_RS12285, WP_002355939.1, 749496.3.137_4.peg, 749496.3.1851_4.peg, 749496.3.867_4.peg, HMPREF9499_RS12290, WP_002364438.1, WP_002408216.1, 749496.3.2443_12.peg, 749496.3.653_12.peg